Propanoate metabolism in Mycobacterium abscessus 5S 0921
Subsystem of AGORA2 Mycobacterium abscessus 5S 0921, a genome-scale metabolic model of Mycobacterium abscessus 5S 0921, version 2.01. It holds 9 reactions and 46 genes.
Reactions are grouped by the subsystem they have in other AGORA2 strains.

- Acetoacetate + ATP + Coenzyme A → Acetoacetyl-CoA + AMP + Diphosphate in the cytoplasm. Acetoacetyl Coenzyme A:Acetate Coa-Transferase (EC 6.2.1.16), encoded by HK06_RS03075 or HK06_RS03070 or HK06_RS20525 or HK06_RS20520 or ((HK06_RS11375 or HK06_RS18735 or HK06_RS0126260 or HK06_RS21400 or HK06_RS10585 or HK06_RS22925 or HK06_RS20520 or HK06_RS23255 or HK06_RS13590 or HK06_RS19815 or HK06_RS11685 or HK06_RS02730 or HK06_RS20575 or HK06_RS16355 or HK06_RS21565 or HK06_RS01900 or HK06_RS02185 or HK06_RS27285 or HK06_RS07140 or HK06_RS18350 or HK06_RS06955 or HK06_RS10590 or HK06_RS18040 or HK06_RS08205 or HK06_RS02235 or HK06_RS11420 or HK06_RS11380 or HK06_RS03070 or HK06_RS08555 or HK06_RS03995 or HK06_RS04010 or HK06_RS07520 or HK06_RS03090 or HK06_RS14840 or HK06_RS08810 or HK06_RS20525 or HK06_RS17705) and unknown gene).
- Succinyl-CoA ⇌ (R)-methylmalonyl-CoA(5-) in the cytoplasm. Methylmalonyl-CoA mutase (EC 5.4.99.2), encoded by HK06_RS14290.
- ATP + Coenzyme A + Propionate → ADP + hydrogenphosphate + Propanoyl-CoA in the cytoplasm. Acetate Coenzyme A Ligase (ADP-Forming) (EC 6.2.1.13), encoded by unknown gene and HK06_RS23905.
- Water + Oxaloacetate + Propanoyl-CoA → 2-methylcitrate(3-) + Coenzyme A + proton in the cytoplasm. 2-Methylcitrate Synthase (EC 2.3.3.5), encoded by HK06_RS01940.
- 2-methylcitrate(3-) → (Z)-but-2-ene-1,2,3-tricarboxylate + Water in the cytoplasm. 2-methylcitrate dehydratase (EC 4.2.1.79), encoded by HK06_RS01950.
- (Z)-but-2-ene-1,2,3-tricarboxylate + Water ⇌ (2S,3R)-3-hydroxybutane-1,2,3-tricarboxylate in the cytoplasm. 2-Methylisocitrate Dehydratase (EC 4.2.1.99), encoded by HK06_RS14190.
- (2S,3R)-3-hydroxybutane-1,2,3-tricarboxylate ⇌ Pyruvate + Succinate in the cytoplasm. methylisocitrate lyase (EC 4.1.3.30), encoded by HK06_RS01945.
- hydrogenphosphate + Propanoyl-CoA → Coenzyme A + Propanoyl phosphate in the cytoplasm. Phosphate acetyltransferase (EC 2.3.1.8), encoded by HK06_RS03680.
- ADP + Propanoyl phosphate ⇌ ATP + Propionate in the cytoplasm. Propionate kinase (EC 2.7.2.1), encoded by HK06_RS03685.

Genes: HK06_RS03075, HK06_RS03070, HK06_RS20525, HK06_RS20520, HK06_RS11375, HK06_RS18735, HK06_RS0126260, HK06_RS21400, HK06_RS10585, HK06_RS22925, HK06_RS23255, HK06_RS13590, HK06_RS19815, HK06_RS11685, HK06_RS02730, HK06_RS20575, HK06_RS16355, HK06_RS21565, HK06_RS01900, HK06_RS02185, HK06_RS27285, HK06_RS07140, HK06_RS18350, HK06_RS06955, HK06_RS10590, HK06_RS18040, HK06_RS08205, HK06_RS02235, HK06_RS11420, HK06_RS11380, HK06_RS08555, HK06_RS03995, HK06_RS04010, HK06_RS07520, HK06_RS03090, HK06_RS14840, HK06_RS08810, HK06_RS17705, HK06_RS23905, HK06_RS01950, HK06_RS01945, HK06_RS01940, HK06_RS14190, HK06_RS14290, HK06_RS03685, HK06_RS03680